# Microbial metabolism in diverse environments - Paracoccus denitrificans (part 3 of 3)
KEGG pathway pde01120
Organism: Paracoccus denitrificans (Prokaryotes > Bacteria > Alphaproteobacteria > Paracoccus)
Derived from the reference map by orthology, which does not show that the pathway is active here.

## Further reactions
Xanthine <=> Urate. Xanthine + NAD+ + H2O <=> Urate + NADH + H+ (R02103, EC 1.17.1.4). Catalysed by xanthine dehydrogenase small subunit: Pden_4257; xanthine dehydrogenase large subunit: Pden_4258.
5-Hydroxyisourate <=> 5-Hydroxy-2-oxo-4-ureido-2,5-dihydro-1H-imidazole-5-carboxylate. 5-Hydroxyisourate + H2O <=> 5-Hydroxy-2-oxo-4-ureido-2,5-dihydro-1H-imidazole-5-carboxylate (R06601, EC 3.5.2.17). Catalysed by 5-hydroxyisourate hydrolase: Pden_3915.
(S)-Allantoin <=> Allantoate. (S)-Allantoin + H2O <=> Allantoate (R02425, EC 3.5.2.5). Catalysed by allantoinase: Pden_3514; allantoinase: Pden_3795.
Urea <=> HCO3- + Ammonia. Urea + 2 H2O <=> HCO3- + 2 Ammonia (R13420, EC 3.5.1.5). Catalysed by urease subunit alpha: Pden_1208; urease subunit beta: Pden_1209; urease subunit gamma: Pden_1211.
Ammonia <=> L-Glutamine. ATP + L-Glutamate + Ammonia <=> ADP + Orthophosphate + L-Glutamine (R00253, EC 6.3.1.2). Catalysed by glutamine synthetase: Pden_1397, Pden_3702, Pden_4462, Pden_4547.
(S)-Ureidoglycine <=> (S)-Ureidoglycolate. (S)-Ureidoglycine + H2O <=> (S)-Ureidoglycolate + Ammonia (R05554, EC 3.5.3.26). Catalysed by (S)-ureidoglycine aminohydrolase: Pden_3794.
(S)-Allantoin <=> (R)(-)-Allantoin (R03925, EC 5.1.99.3). Catalysed by allantoin racemase: Pden_0679.
Acrylic acid <=> Propenoyl-CoA. Acetyl-CoA + Acrylic acid <=> Acetate + Propenoyl-CoA (R05509, EC 2.8.3.12). Catalysed by glutaconate CoA-transferase, subunit A: Pden_4600; glutaconate CoA-transferase, subunit B: Pden_4599.
Acrylic acid <=> Acrylamide. Acrylic acid + Ammonia <=> Acrylamide + H2O (R05551, EC 3.5.1.4). Catalysed by amidase: Pden_3053.
3'-Phosphoadenylyl sulfate <=> Adenylyl sulfate. 3'-Phosphoadenylyl sulfate + H2O <=> Adenylyl sulfate + Orthophosphate (R00508, EC 3.1.3.7). Catalysed by 3'(2'), 5'-bisphosphate nucleotidase: Pden_2300.
O-Succinyl-L-homoserine + Hydrogen sulfide <=> L-Homocysteine + Succinate (R01288, EC 2.5.1.48, 2.5.1.-). Catalysed by cystathionine gamma-synthase: Pden_5069; O-succinylhomoserine sulfhydrylase: Pden_4298.
Hydrogen sulfide <=> Polysulfide. n Hydrogen sulfide + n Quinone <=> Polysulfide + n Hydroquinone (R10152, EC 1.8.5.4). Catalysed by sulfide:quinone oxidoreductase: Pden_4694.
3-Oxoadipate <=> 3-Oxoadipyl-CoA. Succinyl-CoA + 3-Oxoadipate <=> Succinate + 3-Oxoadipyl-CoA (R02990, EC 2.8.3.6). Catalysed by 3-oxoadipate CoA-transferase, alpha subunit: Pden_5020; 3-oxoadipate CoA-transferase, beta subunit: Pden_5021.
Anthranilate <=> Anthraniloyl-CoA. ATP + Anthranilate + CoA <=> AMP + Diphosphate + Anthraniloyl-CoA (R00982, EC 6.2.1.32). Catalysed by 2-aminobenzoate-CoA ligase: Pden_5094.
Anthraniloyl-CoA <=> 2-Amino-5-oxocyclohex-1-enecarbonyl-CoA. Anthraniloyl-CoA + Oxygen + 2 NADH + 2 H+ <=> 2-Amino-5-oxocyclohex-1-enecarbonyl-CoA + H2O + 2 NAD+ (R03998, EC 1.14.13.40). Catalysed by anthraniloyl-CoA monooxygenase: Pden_5087.
Anthraniloyl-CoA <=> 2-Amino-5-oxocyclohex-1-enecarbonyl-CoA. Anthraniloyl-CoA + Oxygen + 2 NADPH + 2 H+ <=> 2-Amino-5-oxocyclohex-1-enecarbonyl-CoA + H2O + 2 NADP+ (R03999, EC 1.14.13.40). Catalysed by anthraniloyl-CoA monooxygenase: Pden_5087.
Thiosulfate <=> Sulfite. Thiosulfate + Cyanide ion <=> Sulfite + Thiocyanate (R01931, EC 2.8.1.1). Catalysed by thiosulfate/3-mercaptopyruvate sulfurtransferase: Pden_0631.
D-Glucose 1-phosphate <=> UDP-glucose. UTP + D-Glucose 1-phosphate <=> Diphosphate + UDP-glucose (R00289, EC 2.7.7.9). Catalysed by UTP--glucose-1-phosphate uridylyltransferase: Pden_2297.
O-Phospho-L-serine <=> L-Serine. O-Phospho-L-serine + H2O <=> L-Serine + Orthophosphate (R00582, EC 3.1.3.3). Catalysed by phosphoserine phosphatase: Pden_0812.
(R)-Lactate <=> Pyruvate. (R)-Lactate + NAD+ <=> Pyruvate + NADH + H+ (R00704, EC 1.1.1.28). Catalysed by D-lactate dehydrogenase (quinone): Pden_2928.
Ethanol <=> Acetaldehyde. Ethanol + NADP+ <=> Acetaldehyde + NADPH + H+ (R00746, EC 1.1.1.2). Catalysed by alcohol dehydrogenase (NADP+): Pden_3212.
Ethanol <=> Acetaldehyde. Ethanol + NAD+ <=> Acetaldehyde + NADH + H+ (R00754, EC 1.1.1.1). Catalysed by S-(hydroxymethyl)glutathione dehydrogenase / alcohol dehydrogenase: Pden_0016; alcohol dehydrogenase, propanol-preferring: Pden_2367, Pden_4206.
D-Fructose 1-phosphate <=> Glycerone phosphate. D-Fructose 1-phosphate <=> Glycerone phosphate + D-Glyceraldehyde (R02568, EC 4.1.2.13). Catalysed by fructose-bisphosphate aldolase, class II: Pden_1698; fructose-bisphosphate aldolase, class I: Pden_1920.
alpha-D-Glucose <=> beta-D-Glucose (R01602, EC 5.1.3.3). Catalysed by aldose 1-epimerase: Pden_2751.
beta-D-Glucose <=> beta-D-Glucose 6-phosphate. ATP + beta-D-Glucose <=> ADP + beta-D-Glucose 6-phosphate (R01600, EC 2.7.1.2). Catalysed by glucokinase: Pden_2680.
alpha-D-Glucose <=> alpha-D-Glucose 6-phosphate. ATP + alpha-D-Glucose <=> ADP + alpha-D-Glucose 6-phosphate (R01786, EC 2.7.1.2). Catalysed by glucokinase: Pden_2680.
D-Glucose 1-phosphate <=> alpha-D-Glucose 6-phosphate (R00959, EC 5.4.2.2). Catalysed by phosphoglucomutase: Pden_4423.
Butanoyl-CoA <=> Crotonoyl-CoA. Butanoyl-CoA + FAD <=> FADH2 + Crotonoyl-CoA (R01175, EC 1.3.8.1). Catalysed by butyryl-CoA dehydrogenase: Pden_2906.
myo-Inositol <=> 2,4,6/3,5-Pentahydroxycyclohexanone. myo-Inositol + NAD+ <=> 2,4,6/3,5-Pentahydroxycyclohexanone + NADH + H+ (R01183, EC 1.1.1.18). Catalysed by myo-inositol 2-dehydrogenase / D-chiro-inositol 1-dehydrogenase: Pden_1678.
2,4,6/3,5-Pentahydroxycyclohexanone <=> 3D-3,5/4-Trihydroxycyclohexane-1,2-dione. 2,4,6/3,5-Pentahydroxycyclohexanone <=> 3D-3,5/4-Trihydroxycyclohexane-1,2-dione + H2O (R02782, EC 4.2.1.44). Catalysed by inosose dehydratase: Pden_1674.
3D-3,5/4-Trihydroxycyclohexane-1,2-dione <=> 5-Deoxy-D-glucuronate. 3D-3,5/4-Trihydroxycyclohexane-1,2-dione + H2O <=> 5-Deoxy-D-glucuronate (R08603, EC 3.7.1.22). Catalysed by 3D-(3,5/4)-trihydroxycyclohexane-1,2-dione acylhydrolase (decyclizing): Pden_1675.
5-Deoxy-D-glucuronate <=> 2-Deoxy-5-keto-D-gluconic acid (R08503, EC 5.3.1.30). Catalysed by 5-deoxy-glucuronate isomerase: Pden_1672.
2-Deoxy-5-keto-D-gluconic acid <=> 2-Deoxy-5-keto-D-gluconic acid 6-phosphate. 2-Deoxy-5-keto-D-gluconic acid + ATP <=> 2-Deoxy-5-keto-D-gluconic acid 6-phosphate + ADP (R05661, EC 2.7.1.92). Catalysed by 5-dehydro-2-deoxygluconokinase: Pden_1676.
Pyridoxamine <=> Pyridoxal. Pyridoxamine + H2O + Oxygen <=> Pyridoxal + Ammonia + Hydrogen peroxide (R01710, EC 1.4.3.5). Catalysed by pyridoxamine 5'-phosphate oxidase: Pden_0858, Pden_4662.
Pyridoxine <=> Pyridoxal. Pyridoxine + Oxygen <=> Pyridoxal + Hydrogen peroxide (R01711, EC 1.4.3.5). Catalysed by pyridoxamine 5'-phosphate oxidase: Pden_0858, Pden_4662.
O-Phospho-L-homoserine <=> L-Threonine. O-Phospho-L-homoserine + H2O <=> L-Threonine + Orthophosphate (R01466, EC 4.2.3.1). Catalysed by threonine synthase: Pden_4315.
L-Threonine <=> Glycine. L-Threonine <=> Glycine + Acetaldehyde (R00751, EC 4.1.2.48). Catalysed by threonine aldolase: Pden_3664.
L-Homoserine <=> L-Aspartate 4-semialdehyde. L-Homoserine + NAD+ <=> L-Aspartate 4-semialdehyde + NADH + H+ (R01773, EC 1.1.1.3). Catalysed by homoserine dehydrogenase: Pden_3678.
L-Homoserine <=> L-Aspartate 4-semialdehyde. L-Homoserine + NADP+ <=> L-Aspartate 4-semialdehyde + NADPH + H+ (R01775, EC 1.1.1.3). Catalysed by homoserine dehydrogenase: Pden_3678.
L-Homoserine <=> O-Succinyl-L-homoserine. Succinyl-CoA + L-Homoserine <=> CoA + O-Succinyl-L-homoserine (R01777, EC 2.3.1.46). Catalysed by homoserine O-succinyltransferase/O-acetyltransferase: Pden_4499.
2,4-Diketo-3-deoxy-L-fuconate <=> (S)-Lactate. 2,4-Diketo-3-deoxy-L-fuconate + H2O <=> (S)-Lactate + Pyruvate (R10691, EC 3.7.1.26). Catalysed by 2,4-didehydro-3-deoxy-L-rhamnonate hydrolase: Pden_0245.
D-Mannonate <=> D-Fructuronate. D-Mannonate + NAD+ <=> D-Fructuronate + NADH + H+ (R02454, EC 1.1.1.57). Catalysed by fructuronate reductase: Pden_5060.
N-Succinyl-LL-2,6-diaminoheptanedioate <=> LL-2,6-Diaminoheptanedioate. N-Succinyl-LL-2,6-diaminoheptanedioate + H2O <=> Succinate + LL-2,6-Diaminoheptanedioate (R02734, EC 3.5.1.18). Catalysed by succinyl-diaminopimelate desuccinylase: Pden_2842, Pden_3894.
LL-2,6-Diaminoheptanedioate <=> meso-2,6-Diaminoheptanedioate (R02735, EC 5.1.1.7). Catalysed by diaminopimelate epimerase: Pden_0395.
meso-2,6-Diaminoheptanedioate <=> L-Lysine. meso-2,6-Diaminoheptanedioate <=> L-Lysine + CO2 (R00451, EC 4.1.1.20). Catalysed by diaminopimelate decarboxylase: Pden_1290, Pden_2020.
L-Fuculose 1-phosphate <=> (S)-Lactaldehyde + Glycerone phosphate. L-Fuculose 1-phosphate <=> Glycerone phosphate + (S)-Lactaldehyde (R02262, EC 4.1.2.17). Catalysed by L-fuculose-phosphate aldolase: Pden_4596.
2-Carboxy-2,5-dihydro-5-oxofuran-2-acetate <=> 3-Carboxy-cis,cis-muconate (R03307, EC 5.5.1.2). Catalysed by 3-carboxy-cis,cis-muconate cycloisomerase: Pden_3496.
2-Carboxy-2,5-dihydro-5-oxofuran-2-acetate <=> 2-Oxo-2,3-dihydrofuran-5-acetate. 2-Carboxy-2,5-dihydro-5-oxofuran-2-acetate <=> 2-Oxo-2,3-dihydrofuran-5-acetate + CO2 (R03470, EC 4.1.1.44). Catalysed by 4-carboxymuconolactone decarboxylase: Pden_2236, Pden_2237, Pden_3215, Pden_3257, Pden_3269, Pden_3492.
3-Hydroxy-3-(4-methylpent-3-en-1-yl)glutaryl-CoA <=> 7-Methyl-3-oxo-6-octenoyl-CoA. 3-Hydroxy-3-(4-methylpent-3-en-1-yl)glutaryl-CoA <=> 7-Methyl-3-oxo-6-octenoyl-CoA + Acetate (R08090, EC 4.1.3.4). Catalysed by hydroxymethylglutaryl-CoA lyase: Pden_3641, Pden_4878.
7-Methyl-3-oxo-6-octenoyl-CoA <=> 5-Methylhex-4-enoyl-CoA + Acetyl-CoA. 7-Methyl-3-oxo-6-octenoyl-CoA + CoA <=> 5-Methylhex-4-enoyl-CoA + Acetyl-CoA (R08091, EC 2.3.1.16). Catalysed by acetyl-CoA acyltransferase: Pden_3226.
(2E)-5-Methylhexa-2,4-dienoyl-CoA <=> 3-Hydroxy-5-methylhex-4-enoyl-CoA. (2E)-5-Methylhexa-2,4-dienoyl-CoA + H2O <=> 3-Hydroxy-5-methylhex-4-enoyl-CoA (R08093, EC 4.2.1.17). Catalysed by 3-hydroxyacyl-CoA dehydrogenase / enoyl-CoA hydratase / 3-hydroxybutyryl-CoA epimerase: Pden_2871.
3-Hydroxy-5-methylhex-4-enoyl-CoA <=> 5-Methyl-3-oxo-4-hexenoyl-CoA. 3-Hydroxy-5-methylhex-4-enoyl-CoA + NAD+ <=> 5-Methyl-3-oxo-4-hexenoyl-CoA + NADH + H+ (R08094, EC 1.1.1.35). Catalysed by 3-hydroxyacyl-CoA dehydrogenase / enoyl-CoA hydratase / 3-hydroxybutyryl-CoA epimerase: Pden_2871.
5-Methyl-3-oxo-4-hexenoyl-CoA <=> 3-Methylcrotonyl-CoA. 5-Methyl-3-oxo-4-hexenoyl-CoA + CoA <=> 3-Methylcrotonyl-CoA + Acetyl-CoA (R08095, EC 2.3.1.16). Catalysed by acetyl-CoA acyltransferase: Pden_3226.
O-Phospho-L-serine <=> 3-Phosphonooxypyruvate. O-Phospho-L-serine + 2-Oxoglutarate <=> 3-Phosphonooxypyruvate + L-Glutamate (R04173, EC 2.6.1.52). Catalysed by phosphoserine aminotransferase: Pden_0813.
2,3,4,5-Tetrahydrodipicolinate <=> (2S,4S)-4-Hydroxy-2,3,4,5-tetrahydrodipicolinate. 2,3,4,5-Tetrahydrodipicolinate + NAD+ + H2O <=> (2S,4S)-4-Hydroxy-2,3,4,5-tetrahydrodipicolinate + NADH + H+ (R04198, EC 1.17.1.8). Catalysed by 4-hydroxy-tetrahydrodipicolinate reductase: Pden_2798.
2,3,4,5-Tetrahydrodipicolinate <=> (2S,4S)-4-Hydroxy-2,3,4,5-tetrahydrodipicolinate. 2,3,4,5-Tetrahydrodipicolinate + NADP+ + H2O <=> (2S,4S)-4-Hydroxy-2,3,4,5-tetrahydrodipicolinate + NADPH + H+ (R04199, EC 1.17.1.8). Catalysed by 4-hydroxy-tetrahydrodipicolinate reductase: Pden_2798.
3-Chloro-cis,cis-muconate <=> Protoanemonin. 3-Chloro-cis,cis-muconate <=> Protoanemonin + Hydrochloric acid + CO2 (R05390, EC 5.5.1.1). Catalysed by muconate cycloisomerase: Pden_1174.
Protoanemonin <=> cis-Acetylacrylate. Protoanemonin + H2O <=> cis-Acetylacrylate (R05510, EC 3.1.1.45). Catalysed by carboxymethylenebutenolidase: Pden_0735.
2,3,4,5-Tetrahydrodipicolinate <=> N-Succinyl-2-L-amino-6-oxoheptanedioate. Succinyl-CoA + 2,3,4,5-Tetrahydrodipicolinate + H2O <=> CoA + N-Succinyl-2-L-amino-6-oxoheptanedioate (R04365, EC 2.3.1.117). Catalysed by 2,3,4,5-tetrahydropyridine-2,6-dicarboxylate N-succinyltransferase: Pden_2514.
N-Succinyl-LL-2,6-diaminoheptanedioate <=> N-Succinyl-2-L-amino-6-oxoheptanedioate. N-Succinyl-LL-2,6-diaminoheptanedioate + 2-Oxoglutarate <=> N-Succinyl-2-L-amino-6-oxoheptanedioate + L-Glutamate (R04475, EC 2.6.1.17). Catalysed by acetylornithine/N-succinyldiaminopimelate aminotransferase: Pden_2041.
4-Carboxy-4-hydroxy-2-oxoadipate <=> (1E,3E)-4-Hydroxybuta-1,3-diene-1,2,4-tricarboxylate. 4-Carboxy-4-hydroxy-2-oxoadipate <=> (1E)-4-Oxobut-1-ene-1,2,4-tricarboxylate + H2O (R04478, EC 4.2.1.83). Catalysed by 4-oxalmesaconate hydratase: Pden_3274.
cis-4-Carboxymethylenebut-2-en-4-olide <=> 2-Maleylacetate. cis-4-Carboxymethylenebut-2-en-4-olide + H2O <=> 2-Maleylacetate (R03893, EC 3.1.1.45). Catalysed by carboxymethylenebutenolidase: Pden_0735.
3-Sulfocatechol <=> 2-Hydroxymuconate. 3-Sulfocatechol + Oxygen + H2O <=> 2-Hydroxymuconate + Sulfite (R07795, EC 1.13.11.2). Catalysed by catechol 2,3-dioxygenase: Pden_2379.
Chloroacetaldehyde <=> Chloroacetic acid. Chloroacetaldehyde + NAD+ + H2O <=> Chloroacetic acid + NADH + H+ (R05286, EC 1.2.1.3). Catalysed by aldehyde dehydrogenase (NAD+): Pden_1254, Pden_2755, Pden_3211, Pden_3228, Pden_3260, Pden_3898, Pden_4971.
Chloroacetic acid <=> Glycolate. Chloroacetic acid + H2O <=> Glycolate + Hydrochloric acid (R05287, EC 3.8.1.2). Catalysed by 2-haloacid dehalogenase: Pden_0043, Pden_4968.
2-Chloroethanol <=> Chloroacetaldehyde. 2-Chloroethanol + 2 Ferricytochrome cL <=> Chloroacetaldehyde + 2 Ferrocytochrome cL + 2 H+ (R09128, EC 1.1.2.7). Catalysed by methanol dehydrogenase (cytochrome c) subunit 1: Pden_2993; methanol dehydrogenase (cytochrome c) subunit 2: Pden_2996.
4-Methylmuconolactone <=> 3-Methyl-cis,cis-hexadienedioate (R05300, EC 5.5.1.1). Catalysed by muconate cycloisomerase: Pden_1174.
trans-3-Chloro-2-propene-1-ol <=> trans-3-Chloroallyl aldehyde. trans-3-Chloro-2-propene-1-ol + NAD+ <=> trans-3-Chloroallyl aldehyde + NADH + H+ (R05233, EC 1.1.1.1). Catalysed by S-(hydroxymethyl)glutathione dehydrogenase / alcohol dehydrogenase: Pden_0016; alcohol dehydrogenase, propanol-preferring: Pden_2367, Pden_4206.
trans-3-Chloroallyl aldehyde <=> trans-3-Chloroacrylic acid. trans-3-Chloroallyl aldehyde + H2O <=> trans-3-Chloroacrylic acid + 2 H+ (R05237, EC 1.2.1.3). Catalysed by aldehyde dehydrogenase (NAD+): Pden_1254, Pden_2755, Pden_3211, Pden_3228, Pden_3260, Pden_3898, Pden_4971.
cis-3-Chloro-2-propene-1-ol <=> cis-3-Chloroallyl aldehyde. cis-3-Chloro-2-propene-1-ol + NAD+ <=> cis-3-Chloroallyl aldehyde + NADH + H+ (R05234, EC 1.1.1.1). Catalysed by S-(hydroxymethyl)glutathione dehydrogenase / alcohol dehydrogenase: Pden_0016; alcohol dehydrogenase, propanol-preferring: Pden_2367, Pden_4206.
cis-3-Chloroallyl aldehyde <=> cis-3-Chloroacrylic acid. cis-3-Chloroallyl aldehyde + H2O <=> cis-3-Chloroacrylic acid + 2 H+ (R05238, EC 1.2.1.3). Catalysed by aldehyde dehydrogenase (NAD+): Pden_1254, Pden_2755, Pden_3211, Pden_3228, Pden_3260, Pden_3898, Pden_4971.
3-Vinylcatechol <=> 2-Hydroxy-6-oxoocta-2,4,7-trienoate. 3-Vinylcatechol + Oxygen <=> 2-Hydroxy-6-oxoocta-2,4,7-trienoate (R05404, EC 1.13.11.2). Catalysed by catechol 2,3-dioxygenase: Pden_2379.
Benzoylacetyl-CoA <=> Benzoyl-CoA. Benzoylacetyl-CoA + CoA <=> Benzoyl-CoA + Acetyl-CoA (R05506, EC 2.3.1.16). Catalysed by acetyl-CoA acyltransferase: Pden_3226.
Phenylpropanoate <=> cis-3-(Carboxy-ethyl)-3,5-cyclo-hexadiene-1,2-diol. Phenylpropanoate + Oxygen + NADH + H+ <=> cis-3-(Carboxy-ethyl)-3,5-cyclo-hexadiene-1,2-diol + NAD+ (R06782, EC 1.14.12.19). Catalysed by 3-phenylpropionate/trans-cinnamate dioxygenase ferredoxin reductase component: Pden_2324, Pden_3463.
4-Chlorocatechol <=> 3-Chloro-cis,cis-muconate. 4-Chlorocatechol + Oxygen <=> 3-Chloro-cis,cis-muconate (R04258, EC 1.13.11.1). Catalysed by catechol 1,2-dioxygenase: Pden_1176.
4-Chlorocatechol <=> 5-Chloro-2-hydroxymuconic semialdehyde. 4-Chlorocatechol + Oxygen <=> 5-Chloro-2-hydroxymuconic semialdehyde (R05406, EC 1.13.11.2). Catalysed by catechol 2,3-dioxygenase: Pden_2379.
cis-2-Chloro-4-carboxymethylenebut-2-en-1,4-olide <=> 2-Chloromaleylacetate. cis-2-Chloro-4-carboxymethylenebut-2-en-1,4-olide + H2O <=> 2-Chloromaleylacetate (R05511, EC 3.1.1.45). Catalysed by carboxymethylenebutenolidase: Pden_0735.
trans-4-Carboxymethylenebut-2-en-4-olide <=> 2-Maleylacetate. trans-4-Carboxymethylenebut-2-en-4-olide + H2O <=> 2-Maleylacetate (R06838, EC 3.1.1.45). Catalysed by carboxymethylenebutenolidase: Pden_0735.
D-Mannonate <=> 2-Dehydro-3-deoxy-D-gluconate. D-Mannonate <=> 2-Dehydro-3-deoxy-D-gluconate + H2O (R05606, EC 4.2.1.8). Catalysed by mannonate dehydratase: Pden_5061.
2,5-Dichloro-carboxymethylenebut-2-en-4-olide <=> 2,5-Dichloro-4-oxohex-2-enedioate. 2,5-Dichloro-carboxymethylenebut-2-en-4-olide + H2O <=> 2,5-Dichloro-4-oxohex-2-enedioate (R06835, EC 3.1.1.45). Catalysed by carboxymethylenebutenolidase: Pden_0735.
1-Hydroxymethylnaphthalene <=> 1-Naphthaldehyde. 1-Hydroxymethylnaphthalene + NAD+ <=> 1-Naphthaldehyde + NADH + H+ (R06917, EC 1.1.1.1). Catalysed by S-(hydroxymethyl)glutathione dehydrogenase / alcohol dehydrogenase: Pden_0016; alcohol dehydrogenase, propanol-preferring: Pden_2367, Pden_4206.
(2-Naphthyl)methanol <=> 2-Naphthaldehyde. (2-Naphthyl)methanol + NAD+ <=> 2-Naphthaldehyde + NADH + H+ (R06927, EC 1.1.1.1). Catalysed by S-(hydroxymethyl)glutathione dehydrogenase / alcohol dehydrogenase: Pden_0016; alcohol dehydrogenase, propanol-preferring: Pden_2367, Pden_4206.
2-Phenylacetamide <=> Phenylacetic acid. 2-Phenylacetamide + H2O <=> Phenylacetic acid + Ammonia (R02540, EC 3.5.1.4). Catalysed by amidase: Pden_3053.
Benzamide <=> Benzoate. Benzamide + H2O <=> Benzoate + Ammonia (R05590, EC 3.5.1.4). Catalysed by amidase: Pden_3053.
2,4-Diamino-6-nitrotoluene <=> 2,4-Diamino-6-hydroxylaminotoluene (R08034, EC 1.12.99.6). Catalysed by hydrogenase large subunit: Pden_3098; hydrogenase small subunit: Pden_3097; uptake hydrogenase small subunit: Pden_3094; uptake hydrogenase large subunit: Pden_3095.
2-Fluorobenzoate <=> 2-Fluorocyclohexadiene-cis,cis-1,2-diol-1-carboxylate. 2-Fluorobenzoate + NADH + H+ + Oxygen <=> 2-Fluorocyclohexadiene-cis,cis-1,2-diol-1-carboxylate + NAD+ (R08100, EC 1.14.12.10). Catalysed by benzoate/toluate 1,2-dioxygenase subunit alpha: Pden_1177; benzoate/toluate 1,2-dioxygenase subunit beta: Pden_1178; benzoate/toluate 1,2-dioxygenase reductase component: Pden_1179.
2-Fluorobenzoate <=> 6-Fluorocyclohexadiene-cis,cis-1,2-diol-1-carboxylate. 2-Fluorobenzoate + NADH + H+ + Oxygen <=> 6-Fluorocyclohexadiene-cis,cis-1,2-diol-1-carboxylate + NAD+ (R08101, EC 1.14.12.10). Catalysed by benzoate/toluate 1,2-dioxygenase subunit alpha: Pden_1177; benzoate/toluate 1,2-dioxygenase subunit beta: Pden_1178; benzoate/toluate 1,2-dioxygenase reductase component: Pden_1179.
3-Fluorocatechol <=> 2-Fluoro-cis,cis-muconate. 3-Fluorocatechol + Oxygen <=> 2-Fluoro-cis,cis-muconate (R08114, EC 1.13.11.1). Catalysed by catechol 1,2-dioxygenase: Pden_1176.
5-Fluoromuconolactone <=> 2-Maleylacetate. 5-Fluoromuconolactone + H2O <=> 2-Maleylacetate + Hydrofluoric acid (R08120, EC 3.1.1.45). Catalysed by carboxymethylenebutenolidase: Pden_0735.
4-Fluorocatechol <=> 3-Fluoro-cis,cis-muconate. 4-Fluorocatechol + Oxygen <=> 3-Fluoro-cis,cis-muconate (R08115, EC 1.13.11.1). Catalysed by catechol 1,2-dioxygenase: Pden_1176.
3-Fluoro-cis,cis-muconate <=> 4-Fluoromuconolactone (R08116, EC 5.5.1.1). Catalysed by muconate cycloisomerase: Pden_1174.
4-Fluoromuconolactone <=> 2-Maleylacetate. 4-Fluoromuconolactone + H2O <=> 2-Maleylacetate + Hydrofluoric acid (R08121, EC 3.1.1.45). Catalysed by carboxymethylenebutenolidase: Pden_0735.
3-Fluorobenzoate <=> 3-Fluorocyclohexadiene-cis,cis-1,2-diol-1-carboxylate. 3-Fluorobenzoate + NADH + Oxygen + H+ <=> 3-Fluorocyclohexadiene-cis,cis-1,2-diol-1-carboxylate + NAD+ (R08108, EC 1.14.12.10). Catalysed by benzoate/toluate 1,2-dioxygenase subunit alpha: Pden_1177; benzoate/toluate 1,2-dioxygenase subunit beta: Pden_1178; benzoate/toluate 1,2-dioxygenase reductase component: Pden_1179.
3-Fluorocyclohexadiene-cis,cis-1,2-diol-1-carboxylate <=> 3-Fluorocatechol. 3-Fluorocyclohexadiene-cis,cis-1,2-diol-1-carboxylate + NAD+ <=> 3-Fluorocatechol + NADH + CO2 + H+ (R08111, EC 1.3.1.25). Catalysed by dihydroxycyclohexadiene carboxylate dehydrogenase: Pden_1180.
3-Fluorobenzoate <=> 5-Fluorocyclohexadiene-cis,cis-1,2-diol-1-carboxylate. 3-Fluorobenzoate + NADH + H+ + Oxygen <=> 5-Fluorocyclohexadiene-cis,cis-1,2-diol-1-carboxylate + NAD+ (R08109, EC 1.14.12.10). Catalysed by benzoate/toluate 1,2-dioxygenase subunit alpha: Pden_1177; benzoate/toluate 1,2-dioxygenase subunit beta: Pden_1178; benzoate/toluate 1,2-dioxygenase reductase component: Pden_1179.
5-Fluorocyclohexadiene-cis,cis-1,2-diol-1-carboxylate <=> 4-Fluorocatechol. 5-Fluorocyclohexadiene-cis,cis-1,2-diol-1-carboxylate + NAD+ <=> 4-Fluorocatechol + NADH + CO2 + H+ (R08112, EC 1.3.1.25). Catalysed by dihydroxycyclohexadiene carboxylate dehydrogenase: Pden_1180.
4-Fluorobenzoate <=> 4-Fluorocyclohexadiene-cis,cis-1,2-diol-1-carboxylate. 4-Fluorobenzoate + NADH + H+ + Oxygen <=> 4-Fluorocyclohexadiene-cis,cis-1,2-diol-1-carboxylate + NAD+ (R08110, EC 1.14.12.10). Catalysed by benzoate/toluate 1,2-dioxygenase subunit alpha: Pden_1177; benzoate/toluate 1,2-dioxygenase subunit beta: Pden_1178; benzoate/toluate 1,2-dioxygenase reductase component: Pden_1179.
4-Fluorocyclohexadiene-cis,cis-1,2-diol-1-carboxylate <=> 4-Fluorocatechol. 4-Fluorocyclohexadiene-cis,cis-1,2-diol-1-carboxylate + NAD+ <=> 4-Fluorocatechol + NADH + CO2 + H+ (R08113, EC 1.3.1.25). Catalysed by dihydroxycyclohexadiene carboxylate dehydrogenase: Pden_1180.
Ethanol <=> Acetaldehyde. Ethanol + 2 Ferricytochrome cL <=> Acetaldehyde + 2 Ferrocytochrome cL + 2 H+ (R09127, EC 1.1.2.7). Catalysed by methanol dehydrogenase (cytochrome c) subunit 1: Pden_2993; methanol dehydrogenase (cytochrome c) subunit 2: Pden_2996.
Tetrachlorocatechol <=> Tetrachloro-cis,cis-muconate. Tetrachlorocatechol + Oxygen <=> Tetrachloro-cis,cis-muconate (R09134, EC 1.13.11.1). Catalysed by catechol 1,2-dioxygenase: Pden_1176.
2,3,5-Trichlorodienelactone <=> 2,3,5-Trichloromaleylacetate. 2,3,5-Trichlorodienelactone + H2O <=> 2,3,5-Trichloromaleylacetate (R09136, EC 3.1.1.45). Catalysed by carboxymethylenebutenolidase: Pden_0735.
3-Chloro-2-methyldienelactone <=> 3-Chloro-2-methylmaleylacetate. 3-Chloro-2-methyldienelactone + H2O <=> 3-Chloro-2-methylmaleylacetate (R09220, EC 3.1.1.45). Catalysed by carboxymethylenebutenolidase: Pden_0735.
2-Chloro-5-methyl-cis-dienelactone <=> 2-Chloro-5-methylmaleylacetate. 2-Chloro-5-methyl-cis-dienelactone + H2O <=> 2-Chloro-5-methylmaleylacetate (R09222, EC 3.1.1.45). Catalysed by carboxymethylenebutenolidase: Pden_0735.
D-erythro-3-Hydroxyaspartate <=> Glyoxylate + Glycine. D-erythro-3-Hydroxyaspartate <=> Glycine + Glyoxylate (R09718, EC 4.1.3.41). Catalysed by 3-hydroxy-D-aspartate aldolase: Pden_3919.
1D-chiro-Inositol <=> 1-Keto-D-chiro-inositol. 1D-chiro-Inositol + NAD+ <=> 1-Keto-D-chiro-inositol + NADH + H+ (R09951, EC 1.1.1.369). Catalysed by myo-inositol 2-dehydrogenase / D-chiro-inositol 1-dehydrogenase: Pden_1678.
1-Keto-D-chiro-inositol <=> 2,4,6/3,5-Pentahydroxycyclohexanone (R09952, EC 5.3.99.11). Catalysed by 2-keto-myo-inositol isomerase: Pden_1677.
Methanesulfonic acid <=> Sulfite. Methanesulfonic acid + Reduced FMN + Oxygen <=> FMN + Sulfite + H2O + Formaldehyde (R10206, EC 1.14.14.34, 1.14.14.5). Catalysed by FMN reductase: Pden_5119; alkanesulfonate monooxygenase: Pden_5013.
D-erythro-3-Hydroxyaspartate <=> Iminoaspartate. D-erythro-3-Hydroxyaspartate <=> Iminoaspartate + H2O (R13464, EC 4.2.1.184). Catalysed by (3S)-3-hydroxy-D-aspartate dehydratase: Pden_3920.
3,24-Dioxocholest-4-en-26-oyl-CoA <=> 3-Oxochol-4-en-24-oyl-CoA. 3,24-Dioxocholest-4-en-26-oyl-CoA + CoA <=> 3-Oxochol-4-en-24-oyl-CoA + Propanoyl-CoA (R13467, EC 2.3.1.16). Catalysed by acetyl-CoA acyltransferase: Pden_3226.
3,22-Dioxochol-4-en-24-oyl-CoA <=> 3-Oxopregnene-20-carboxyl-CoA. 3,22-Dioxochol-4-en-24-oyl-CoA + CoA <=> 3-Oxopregnene-20-carboxyl-CoA + Acetyl-CoA (R13471, EC 2.3.1.16). Catalysed by acetyl-CoA acyltransferase: Pden_3226.
3-[(3aS,4S,5R,7aS)-5-Hydroxy-7a-methyl-1-oxooctahydro-1H-inden-4-yl]-3-oxopropanoyl-CoA <=> (3aS,4S,5R,7aS)-5-Hydroxy-7a-methyl-1-oxooctahydro-1H-indene-4-carboxyl-CoA + Acetyl-CoA. 3-[(3aS,4S,5R,7aS)-5-Hydroxy-7a-methyl-1-oxooctahydro-1H-inden-4-yl]-3-oxopropanoyl-CoA + CoA <=> (3aS,4S,5R,7aS)-5-Hydroxy-7a-methyl-1-oxooctahydro-1H-indene-4-carboxyl-CoA + Acetyl-CoA (R13479, EC 2.3.1.16). Catalysed by acetyl-CoA acyltransferase: Pden_3226.
9-Carboxy-6-methyl-3,7-dioxononanoyl-CoA <=> 7-Carboxy-4-methyl-5-oxoheptanoyl-CoA. 9-Carboxy-6-methyl-3,7-dioxononanoyl-CoA + CoA <=> 7-Carboxy-4-methyl-5-oxoheptanoyl-CoA + Acetyl-CoA (R13483, EC 2.3.1.16). Catalysed by acetyl-CoA acyltransferase: Pden_3226.

## Other genes on the map
Pden_4104: L-carnitine dehydratase/bile acid-inducible protein F [K01796; EC 5.1.99.4]
Pden_3464: ferredoxin [K04755]
Pden_4027: ferredoxin [K04755]
Pden_2994: amino acid ABC transporter substrate-binding protein, PAAT family [K16254]
Pden_2995: cytochrome c, class I [K16255]
Pden_2999: MxaA protein, putative [K16256]
Pden_3000: von Willebrand factor, type A [K16257]
Pden_3001: conserved hypothetical protein [K16258]
Pden_3002: von Willebrand factor, type A [K16259]
Pden_3003: MxaD protein, putative [K16260]
Pden_3495: protein of unknown function DUF849 [K27848; EC 2.3.1.318]

## Modules complete in this genome
Pentose phosphate pathway (Pentose phosphate cycle) (M00004)
Pentose phosphate pathway, oxidative phase, glucose-6P => ribulose-5P (M00006)
Pentose phosphate pathway, non-oxidative phase, fructose-6P => ribose-5P (M00007)
Entner-Doudoroff pathway, glucose-6P => glyceraldehyde-3P + pyruvate (M00008)
Ethylmalonyl pathway (M00373)
Assimilatory sulfate reduction, sulfate => H2S (M00176)
Denitrification, nitrate => nitrogen (M00529)
Assimilatory nitrate reduction, nitrate => ammonia (M00531)
Benzoate degradation, benzoate => catechol / methylbenzoate => methylcatechol (M00551)
Sulfur oxidation, SOX system, thiosulfate => sulfate (M00595)
Catechol ortho-cleavage, catechol => 3-oxoadipate (M00568)
Phosphate acetyltransferase-acetate kinase pathway, acetyl-CoA => acetate (M00579)
Reductive pentose phosphate cycle (Calvin cycle) (M00165)
CAM (Crassulacean acid metabolism), light (M00169)
Ectoine degradation, ectoine => aspartate (M00919)
Methylcitrate cycle (M00982)

## Related pathways
Glycolysis / Gluconeogenesis; Citrate cycle (TCA cycle); Pentose phosphate pathway; Pentose and glucuronate interconversions; Fructose and mannose metabolism; Ascorbate and aldarate metabolism; Purine metabolism; Glycine, serine and threonine metabolism; Lysine biosynthesis; Lysine degradation; Tyrosine metabolism; Phenylalanine metabolism; Chlorocyclohexane and chlorobenzene degradation; Benzoate degradation; Fluorobenzoate degradation; Phosphonate and phosphinate metabolism; Inositol phosphate metabolism; Pyruvate metabolism; Xylene degradation; Toluene degradation; Chloroalkane and chloroalkene degradation; Naphthalene degradation; Aminobenzoate degradation; Glyoxylate and dicarboxylate metabolism; Styrene degradation; Methane metabolism; Carbon fixation by Calvin cycle; Other carbon fixation pathways; Vitamin B6 metabolism; Nicotinate and nicotinamide metabolism; Pinene, camphor and geraniol degradation; Nitrogen metabolism; Sulfur metabolism; Caprolactam degradation; Steroid degradation
